Organism: Rattus norvegicus
Category: Metabolic
Propagated by homology from PW020649

Summary:
A triglyceride (TG, triacylglycerol, TAG, or triacylglyceride) is an ester derived from glycerol and three fatty acids. Triglycerides are the main constituents of body fat in humans and other animals, as well as vegetable fat. They are also present in the blood to enable the bidirectional transference of adipose fat and blood glucose from the liver, and are a major component of human skin oils. (Wikipedia) De novo biosynthesis of triglycerides is also known as the phosphatidic acid pathway, and it is mainly associated with the liver and adipose tissue. All membrane-localized enzymes are coloured dark green in the image. First, dihydroxyacetone phosphate (or glycerone phosphate) from glycolysis is used by the cytosolic enzyme glycerol-3-phosphate dehydrogenase [NAD(+)] to synthesize sn-glycerol 3-phosphate. Second, the mitochondrial outer membrane enzyme glycerol-3-phosphate acyltransferase esterifies an acyl-group to the sn-1 position of sn-glycerol 3-phosphate to form 1-acyl-sn-glycerol 3-phosphate (lysophosphatidic acid or LPA). The next three steps are localized to the endoplasmic reticulum membrane. The enzyme 1-acyl-sn-glycerol-3-phosphate acyltransferase converts LPA into phosphatidic acid (1,2-diacyl-sn-glycerol 3-phosphate) by esterifying an acyl-group to the sn-2 position of the glycerol backbone. Next, magnesium-dependent phosphatidate phosphatase catalyzes the conversion of phosphatidic acid into diacylglycerol. Last, the enzyme diacylglycerol O-acyltransferase synthesizes triacylglycerol from diacylglycerol and a fatty acyl-CoA.

Proteins:
Glycerol-3-phosphate dehydrogenase [NAD(+)], cytoplasmic (Gpd1, Q5I0F4)

Metabolites:
Coenzyme A; DG(22:0/22:1(13Z)/0:0); Dihydroxyacetone phosphate; Docosanoyl-CoA; Erucoyl-CoA; Glycerol 3-phosphate; Hydrogen Ion; Linoleoyl-CoA; LysoPA(22:0/0:0); NAD; NADH; PA(22:0/22:1(13Z)); Phosphate; TG(22:0/22:1(13Z)/18:2(9Z,12Z)); Water

Reactions among these elements:
1. Dihydroxyacetone phosphate + NADH => Glycerol 3-phosphate + NAD; catalysed by Glycerol-3-phosphate dehydrogenase [NAD(+)], cytoplasmic
2. Docosanoyl-CoA + Glycerol 3-phosphate => Coenzyme A + LysoPA(22:0/0:0); catalysed by Glycerol-3-phosphate acyltransferase (Gpat2)
3. LysoPA(22:0/0:0) + Erucoyl-CoA => Coenzyme A + PA(22:0/22:1(13Z)); catalysed by 1-Acyl-sn-glycerol-3-phosphate acyltransferase
4. PA(22:0/22:1(13Z)) + Water => DG(22:0/22:1(13Z)/0:0) + Phosphate; catalysed by Phosphatidate phosphatase
5. DG(22:0/22:1(13Z)/0:0) + Linoleoyl-CoA => TG(22:0/22:1(13Z)/18:2(9Z,12Z)) + Coenzyme A; catalysed by Diacylglycerol O-acyltransferase

Pathway: De Novo Triacylglycerol Biosynthesis TG(22:0/22:1(13Z)/18:2(9Z,12Z)) (PW171292)